Vitamin B2 metabolism in Enterococcus faecalis Merz204
Subsystem of AGORA2 Enterococcus faecalis Merz204, a genome-scale metabolic model of Enterococcus faecalis Merz204, version 2.01. It holds 5 reactions and 5 genes.

- 4 Fe2+ + 4 H+ + O2 → 4 Fe3+ + 2 H2O in the cytosol. Ferroxidase (EC 1.16.3.1), encoded by WU7_RS17510.
- ATP + GTP → AMP + Guanosine 3-diphosphate 5-triphosphate + H+ in the cytosol. GTP diphosphokinase (EC 2.7.6.5), encoded by WU7_RS12625 or WU7_RS14665.
- H2O + NMN → phosphate + N-Ribosylnicotinamide in the cytosol. 5-Nucleotidase (dTMP) (EC 3.1.3.35, 3.1.3.5, 3.1.3.89), encoded by WU7_RS03970.
- ATP + Riboflavin → ADP + FMN + H+ in the cytosol. Riboflavin Kinase (EC 2.7.1.26), encoded by 1169249.3.1273_17_19.peg.
- ATP + FMN + H+ → FAD + Diphosphate in the cytosol. FMN Adenylyltransferase (EC 2.7.7.2), encoded by 1169249.3.1273_17_19.peg.